One subsystem of Gut microbiome atlas model msp_0686, a genome-scale metabolic model of [Ruminococcus] sp. CAG:382 (metagenomic species pangenome msp_0686): 3 reactions.
The model file names no subsystems; reactions are grouped by the subsystem or pathway that their identifiers have in BiGG, VMH, KEGG or MetaCyc, so a group may be only a fragment of its pathway.

1. Isocitrate:NADP+ oxidoreductase (decarboxylating), EC 1.1.1.42
   NADP + Isocitrate => NADPH + CO2 + 2-Oxoglutarate  (cytosol)

2. glutathione hydralase (periplasmic), EC 2.3.2.2, 3.4.11.4
   H2O + GSH <=> L-Glutamate + Cys-Gly  (cytosol)

3. membrane alanyl aminopeptidase, EC 3.4.11.2, 3.4.11.1, 3.4.11.23, 3.4.13.3
   H2O + Cys-Gly <=> Glycine + L-Cysteine  (cytosol)

Subsystem: Glutathione metabolism